Glycine, serine and threonine metabolism in an organism or community that the file does not name
Subsystem of SRR9274945.asm1 (Gibbons-Lab/2021_microbiome_course_data), a genome-scale metabolic model of an organism or community that the file does not name. It holds 7 reactions and 6 genes.
The model file names no subsystems; reactions are grouped by the subsystem or pathway that their identifiers have in BiGG, VMH, KEGG or MetaCyc, so a group may be only a fragment of its pathway.

reaction | equation | compartment | EC | gene rule | PMID
CHOLD3 | Choline + NADP+ -> Betaine aldehyde + H+ + NADPH | cytosol | - | k141_16_277 or k141_16_351 | -
Betaine-aldehyde dehydrogenase | Betaine aldehyde + H2O + NAD+ -> Glycine betaine + 2 H+ + NADH | cytosol | 1.2.1.8 | - | -
Glycine-cleavage complex | Glycine + H+ + Lipoylprotein S2X -> S Aminomethyldihydrolipoylprotein CH6NS2X + CO2 | cytosol | 1.4.4.2 | k141_7_29 | -
2-Oxobutanoate dehydrogenase, cytosolic | 2-Oxobutanoate + CoA + NAD+ -> CO2 + NADH + Propanoyl-CoA | cytosol | - | k141_20_350 | -
SERDA | L-Serine -> 2-aminoprop-2-enoate + H2O + H+ | cytosol | - | k141_16_5 | -
APDH | 2-aminoprop-2-enoate + H2O + H+ -> Ammonium + Pyruvate | cytosol | - | - | -
L-serine ammonia-lyase | L-Serine -> H+ + Ammonia + Pyruvate | cytosol | 4.3.1.15, 4.3.1.17, 4.3.1.19 | k141_6_52 | -

Genes: k141_16_277, k141_16_351, k141_7_29, k141_20_350, k141_16_5, k141_6_52